# Microbial metabolism in diverse environments - Streptomyces sp. RLB1-33 (part 3 of 3)
KEGG pathway strl01120
Organism: Streptomyces sp. RLB1-33 (Prokaryotes > Bacteria > Actinomycetota > Streptomyces)
The steps and any description are KEGG's general ones. This genome's genes are matched to them by orthology.

## Further reactions
  2-Deoxy-5-keto-D-gluconic acid <=> 2-Deoxy-5-keto-D-gluconic acid 6-phosphate. 2-Deoxy-5-keto-D-gluconic acid + ATP <=> 2-Deoxy-5-keto-D-gluconic acid 6-phosphate + ADP (R05661, EC 2.7.1.92). Catalysed by 5-dehydro-2-deoxygluconokinase: iolC (HEP84_02635), iolC (HEP84_07975), iolC (HEP84_20280).
  4-Methoxybenzoate <=> 4-Hydroxybenzoate. 4-Methoxybenzoate + Reduced acceptor + Oxygen <=> 4-Hydroxybenzoate + Formaldehyde + Acceptor + H2O (R01306, EC 1.14.99.15). Catalysed by 4-methoxybenzoate monooxygenase (O-demethylating): HEP84_39535.
  Benzoyl phosphate <=> Benzoate. Benzoyl phosphate + H2O <=> Benzoate + Orthophosphate (R01421, EC 3.6.1.7). Catalysed by acylphosphatase: HEP84_35560.
  Cholesterol <=> Cholest-4-en-3-one. Cholesterol + Oxygen <=> Cholest-4-en-3-one + Hydrogen peroxide (R01459, EC 1.1.3.6). Catalysed by cholesterol oxidase: HEP84_16635.
  Cholest-4-en-3-one <=> Delta4-Dafachronic acid. Cholest-4-en-3-one + 6 Reduced ferredoxin + 6 H+ + 3 Oxygen <=> Delta4-Dafachronic acid + 6 Oxidized ferredoxin + 4 H2O (R11357, EC 1.14.15.29). Catalysed by cholest-4-en-3-one 26-monooxygenase: HEP84_17820.
  Delta4-Dafachronic acid <=> (25S)-3-Oxocholest-4-en-26-oyl-CoA. ATP + Delta4-Dafachronic acid + CoA <=> AMP + Diphosphate + (25S)-3-Oxocholest-4-en-26-oyl-CoA (R10770, EC 6.2.1.42). Catalysed by 3-oxocholest-4-en-26-oate---CoA ligase: HEP84_07400.
  (25S)-3-Oxocholest-4-en-26-oyl-CoA <=> 3-Oxocholest-4,24-dien-26-oyl-CoA. (25S)-3-Oxocholest-4-en-26-oyl-CoA + Acceptor <=> 3-Oxocholest-4,24-dien-26-oyl-CoA + Reduced acceptor (R13463, EC 1.3.99.-). Catalysed by 3-oxocholest-4-en-26-oyl-CoA dehydrogenase alpha subunit: HEP84_07895, HEP84_25920; 3-oxocholest-4-en-26-oyl-CoA dehydrogenase beta subunit: HEP84_25910, HEP84_26900.
  (25R)-3-Oxocholest-4-en-26-oate <=> (25R)-3-Oxocholest-4-en-26-oyl-CoA. (25R)-3-Oxocholest-4-en-26-oate + ATP + CoA <=> (25R)-3-Oxocholest-4-en-26-oyl-CoA + AMP + Diphosphate (R13461, EC 6.2.1.42). Catalysed by 3-oxocholest-4-en-26-oate---CoA ligase: HEP84_07400.
  Pyridoxine <=> Pyridoxal. Pyridoxine + NADP+ <=> Pyridoxal + NADPH + H+ (R01708, EC 1.1.1.65). Catalysed by pyridoxine 4-dehydrogenase: HEP84_01715, HEP84_07000, HEP84_09985, HEP84_38565, HEP84_48150.
  Pyridoxamine <=> Pyridoxal. Pyridoxamine + H2O + Oxygen <=> Pyridoxal + Ammonia + Hydrogen peroxide (R01710, EC 1.4.3.5). Catalysed by pyridoxamine 5'-phosphate oxidase: HEP84_23640, pdxH (HEP84_23855).
  Pyridoxine <=> Pyridoxal. Pyridoxine + Oxygen <=> Pyridoxal + Hydrogen peroxide (R01711, EC 1.4.3.5). Catalysed by pyridoxamine 5'-phosphate oxidase: HEP84_23640, pdxH.
  L-Homoserine <=> O-Phospho-L-homoserine. ATP + L-Homoserine <=> ADP + O-Phospho-L-homoserine (R01771, EC 2.7.1.39). Catalysed by homoserine kinase: thrB (HEP84_34215).
  O-Phospho-L-homoserine <=> L-Threonine. O-Phospho-L-homoserine + H2O <=> L-Threonine + Orthophosphate (R01466, EC 4.2.3.1). Catalysed by threonine synthase: thrC (HEP84_24240), HEP84_32835, thrC (HEP84_34210).
  L-Threonine <=> Glycine. L-Threonine <=> Glycine + Acetaldehyde (R00751, EC 4.1.2.48). Catalysed by threonine aldolase: HEP84_01795, HEP84_09520.
  L-Homoserine <=> L-Aspartate 4-semialdehyde. L-Homoserine + NAD+ <=> L-Aspartate 4-semialdehyde + NADH + H+ (R01773, EC 1.1.1.3). Catalysed by homoserine dehydrogenase: HEP84_34205.
  L-Homoserine <=> L-Aspartate 4-semialdehyde. L-Homoserine + NADP+ <=> L-Aspartate 4-semialdehyde + NADPH + H+ (R01775, EC 1.1.1.3). Catalysed by homoserine dehydrogenase: HEP84_34205.
  3-[(3aS,4S,7aS)-7a-Methyl-1,5-dioxo-octahydro-1H-inden-4-yl]propanoate <=> 3-[(3aS,4S,7aS)-7a-Methyl-1,5-dioxo-octahydro-1H-inden-4-yl]propanoyl-CoA. ATP + 3-[(3aS,4S,7aS)-7a-Methyl-1,5-dioxo-octahydro-1H-inden-4-yl]propanoate + CoA <=> AMP + Diphosphate + 3-[(3aS,4S,7aS)-7a-Methyl-1,5-dioxo-octahydro-1H-inden-4-yl]propanoyl-CoA (R10769, EC 6.2.1.41). Catalysed by HIP---CoA ligase: HEP84_03905, HEP84_04070, HEP84_23565.
  3-[(3aS,4S,7aS)-7a-Methyl-1,5-dioxo-octahydro-1H-inden-4-yl]propanoyl-CoA <=> 3-[(3aS,4S,5R,7aS)-5-Hydroxy-7a-methyl-1-oxooctahydro-1H-inden-4-yl]propanoyl-CoA (R13475, EC 1.1.-.-). Catalysed by hydroxylacyl dehydrogenase: HEP84_16005.
  Pectin <=> Pectate. Pectin + n H2O <=> n Methanol + Pectate (R02362, EC 3.1.1.11). Catalysed by pectinesterase: HEP84_15055, HEP84_24850.
  Pectate <=> 4-(4-Deoxy-alpha-D-gluc-4-enuronosyl)-D-galacturonate. Pectate <=> 4-(4-Deoxy-alpha-D-gluc-4-enuronosyl)-D-galacturonate + Pectate (R02361, EC 4.2.2.2). Catalysed by pectate lyase: HEP84_15060, HEP84_27150, HEP84_46810; pectate lyase: HEP84_15005, HEP84_46815.
  L-Rhamnose <=> L-Rhamnulose (R02437, EC 5.3.1.14). Catalysed by L-rhamnose isomerase / sugar isomerase: rhaI (HEP84_45865).
  L-Rhamnulose <=> L-Rhamnulose 1-phosphate. ATP + L-Rhamnulose <=> ADP + L-Rhamnulose 1-phosphate (R03014, EC 2.7.1.5). Catalysed by rhamnulokinase: HEP84_45855.
  (4R,7R)-4-Isopropenyl-7-methyl-2-oxo-oxepanone <=> (3R)-6-Hydroxy-3-isopropenyl-heptanoate. (4R,7R)-4-Isopropenyl-7-methyl-2-oxo-oxepanone + H2O <=> (3R)-6-Hydroxy-3-isopropenyl-heptanoate (R06390, EC 3.1.1.83). Catalysed by epsilon-lactone hydrolase: HEP84_49955.
  epsilon-Caprolactone <=> 6-Hydroxyhexanoic acid. epsilon-Caprolactone + H2O <=> 6-Hydroxyhexanoic acid (R03751, EC 3.1.1.17, 3.1.1.83). Catalysed by gluconolactonase: HEP84_23400; epsilon-lactone hydrolase: HEP84_49955.
  N-Succinyl-LL-2,6-diaminoheptanedioate <=> LL-2,6-Diaminoheptanedioate. N-Succinyl-LL-2,6-diaminoheptanedioate + H2O <=> Succinate + LL-2,6-Diaminoheptanedioate (R02734, EC 3.5.1.18). Catalysed by succinyl-diaminopimelate desuccinylase: dapE (HEP84_21405), dapE (HEP84_33065).
  LL-2,6-Diaminoheptanedioate <=> meso-2,6-Diaminoheptanedioate (R02735, EC 5.1.1.7). Catalysed by diaminopimelate epimerase: dapF (HEP84_37025).
  meso-2,6-Diaminoheptanedioate <=> L-Lysine. meso-2,6-Diaminoheptanedioate <=> L-Lysine + CO2 (R00451, EC 4.1.1.20). Catalysed by diaminopimelate decarboxylase: lysA (HEP84_34200), HEP84_44155.
  Vanillate <=> 3,4-Dihydroxybenzoate. Vanillate + Tetrahydrofolate <=> 3,4-Dihydroxybenzoate + 5-Methyltetrahydrofolate (R10136, EC 2.1.1.341). Catalysed by vanillate/3-O-methylgallate O-demethylase: HEP84_03085.
  D-Fructose <=> D-Fructose 1-phosphate. Protein N(pi)-phospho-L-histidine + D-Fructose <=> Protein histidine + D-Fructose 1-phosphate (R03232, EC 2.7.1.202). Catalysed by fructose PTS system EIIBC or EIIC component: HEP84_22985.
  2-Carboxy-2,5-dihydro-5-oxofuran-2-acetate <=> 2-Oxo-2,3-dihydrofuran-5-acetate. 2-Carboxy-2,5-dihydro-5-oxofuran-2-acetate <=> 2-Oxo-2,3-dihydrofuran-5-acetate + CO2 (R03470, EC 4.1.1.44). Catalysed by 4-carboxymuconolactone decarboxylase: HEP84_04165, HEP84_13070, HEP84_36195, HEP84_40775; 3-oxoadipate enol-lactonase / 4-carboxymuconolactone decarboxylase: pcaC, pcaD.
  D-Allose 6-phosphate <=> D-Allulose 6-phosphate (R09030, EC 5.3.1.6). Catalysed by ribose 5-phosphate isomerase B: HEP84_19680.
  3-Hydroxy-3-(4-methylpent-3-en-1-yl)glutaryl-CoA <=> 7-Methyl-3-oxo-6-octenoyl-CoA. 3-Hydroxy-3-(4-methylpent-3-en-1-yl)glutaryl-CoA <=> 7-Methyl-3-oxo-6-octenoyl-CoA + Acetate (R08090, EC 4.1.3.4). Catalysed by hydroxymethylglutaryl-CoA lyase: HEP84_20580.
  7-Methyl-3-oxo-6-octenoyl-CoA <=> 5-Methylhex-4-enoyl-CoA + Acetyl-CoA. 7-Methyl-3-oxo-6-octenoyl-CoA + CoA <=> 5-Methylhex-4-enoyl-CoA + Acetyl-CoA (R08091, EC 2.3.1.16). Catalysed by acetyl-CoA acyltransferase: HEP84_03920, HEP84_11525, HEP84_15995, HEP84_17655, HEP84_17815, HEP84_38045.
  (2E)-5-Methylhexa-2,4-dienoyl-CoA <=> 3-Hydroxy-5-methylhex-4-enoyl-CoA. (2E)-5-Methylhexa-2,4-dienoyl-CoA + H2O <=> 3-Hydroxy-5-methylhex-4-enoyl-CoA (R08093, EC 4.2.1.17). Catalysed by enoyl-CoA hydratase: HEP84_34770; 3-hydroxyacyl-CoA dehydrogenase / enoyl-CoA hydratase / 3-hydroxybutyryl-CoA epimerase: HEP84_43560.
  3-Hydroxy-5-methylhex-4-enoyl-CoA <=> 5-Methyl-3-oxo-4-hexenoyl-CoA. 3-Hydroxy-5-methylhex-4-enoyl-CoA + NAD+ <=> 5-Methyl-3-oxo-4-hexenoyl-CoA + NADH + H+ (R08094, EC 1.1.1.35). Catalysed by 3-hydroxyacyl-CoA dehydrogenase / enoyl-CoA hydratase / 3-hydroxybutyryl-CoA epimerase: HEP84_43560.
  5-Methyl-3-oxo-4-hexenoyl-CoA <=> 3-Methylcrotonyl-CoA. 5-Methyl-3-oxo-4-hexenoyl-CoA + CoA <=> 3-Methylcrotonyl-CoA + Acetyl-CoA (R08095, EC 2.3.1.16). Catalysed by acetyl-CoA acyltransferase: HEP84_03920, HEP84_11525, HEP84_15995, HEP84_17655, HEP84_17815, HEP84_38045.
  Chloranil <=> Tetrachlorohydroquinone. Tetrachlorohydroquinone + NAD+ <=> Chloranil + NADH + H+ (R11585, EC 1.1.1.404). Catalysed by tetrachlorobenzoquinone reductase: HEP84_46900.
  2-Chloromaleylacetate <=> 2-Maleylacetate. 2-Chloromaleylacetate + NADH <=> 2-Maleylacetate + NAD+ + Cl- (R05355, EC 1.3.1.32). Catalysed by maleylacetate reductase: HEP84_44165, HEP84_53820.
  O-Phospho-L-serine <=> 3-Phosphonooxypyruvate. O-Phospho-L-serine + 2-Oxoglutarate <=> 3-Phosphonooxypyruvate + L-Glutamate (R04173, EC 2.6.1.52). Catalysed by phosphoserine aminotransferase: serC (HEP84_23955).
  2,3,4,5-Tetrahydrodipicolinate <=> (2S,4S)-4-Hydroxy-2,3,4,5-tetrahydrodipicolinate. 2,3,4,5-Tetrahydrodipicolinate + NAD+ + H2O <=> (2S,4S)-4-Hydroxy-2,3,4,5-tetrahydrodipicolinate + NADH + H+ (R04198, EC 1.17.1.8). Catalysed by 4-hydroxy-tetrahydrodipicolinate reductase: dapB (HEP84_36705).
  2,3,4,5-Tetrahydrodipicolinate <=> (2S,4S)-4-Hydroxy-2,3,4,5-tetrahydrodipicolinate. 2,3,4,5-Tetrahydrodipicolinate + NADP+ + H2O <=> (2S,4S)-4-Hydroxy-2,3,4,5-tetrahydrodipicolinate + NADPH + H+ (R04199, EC 1.17.1.8). Catalysed by 4-hydroxy-tetrahydrodipicolinate reductase: dapB.
  2-Bromomaleylacetate <=> 2-Maleylacetate. 2-Bromomaleylacetate + NADH + H+ <=> 2-Maleylacetate + NAD+ + Bromide (R07781, EC 1.3.1.32). Catalysed by maleylacetate reductase: HEP84_44165, HEP84_53820.
  2,3,4,5-Tetrahydrodipicolinate <=> N-Succinyl-2-L-amino-6-oxoheptanedioate. Succinyl-CoA + 2,3,4,5-Tetrahydrodipicolinate + H2O <=> CoA + N-Succinyl-2-L-amino-6-oxoheptanedioate (R04365, EC 2.3.1.117). Catalysed by 2,3,4,5-tetrahydropyridine-2,6-dicarboxylate N-succinyltransferase: dapD (HEP84_15255).
  N-Succinyl-LL-2,6-diaminoheptanedioate <=> N-Succinyl-2-L-amino-6-oxoheptanedioate. N-Succinyl-LL-2,6-diaminoheptanedioate + 2-Oxoglutarate <=> N-Succinyl-2-L-amino-6-oxoheptanedioate + L-Glutamate (R04475, EC 2.6.1.17). Catalysed by acetylornithine/N-succinyldiaminopimelate aminotransferase: HEP84_12945; N-succinyldiaminopimelate aminotransferase: HEP84_28050.
  (1E,3E)-4-Hydroxybuta-1,3-diene-1,2,4-tricarboxylate <=> (1E)-4-Oxobut-1-ene-1,2,4-tricarboxylate. (1E)-4-Oxobut-1-ene-1,2,4-tricarboxylate <=> (1E,3E)-4-Hydroxybuta-1,3-diene-1,2,4-tricarboxylate (R07839, EC 5.3.2.8). Catalysed by 4-oxalomesaconate tautomerase: HEP84_03295.
  Parathion <=> Paraoxon. Parathion + [Reduced NADPH---hemoprotein reductase] + Oxygen <=> Paraoxon + [Oxidized NADPH---hemoprotein reductase] + Sulfur + H2O (R05259, EC 1.14.14.1). Catalysed by cytochrome P450 / NADPH-cytochrome P450 reductase: HEP84_39935.
  Chloroacetaldehyde <=> Chloroacetic acid. Chloroacetaldehyde + NAD+ + H2O <=> Chloroacetic acid + NADH + H+ (R05286, EC 1.2.1.3). Catalysed by aldehyde dehydrogenase (NAD+): HEP84_04145, HEP84_07010, HEP84_13930, HEP84_17720, HEP84_28855, HEP84_31870.
  Chloroacetic acid <=> Glycolate. Chloroacetic acid + H2O <=> Glycolate + Hydrochloric acid (R05287, EC 3.8.1.3). Catalysed by haloacetate dehalogenase: HEP84_09755.
  trans-3-Chloro-2-propene-1-ol <=> trans-3-Chloroallyl aldehyde. trans-3-Chloro-2-propene-1-ol + NAD+ <=> trans-3-Chloroallyl aldehyde + NADH + H+ (R05233, EC 1.1.1.1). Catalysed by S-(hydroxymethyl)glutathione dehydrogenase / alcohol dehydrogenase: HEP84_13925, HEP84_17605; acetaldehyde dehydrogenase / alcohol dehydrogenase: adhE; alcohol dehydrogenase, propanol-preferring: HEP84_01990, HEP84_06750, HEP84_20300, HEP84_39830, HEP84_48660.
  trans-3-Chloroallyl aldehyde <=> trans-3-Chloroacrylic acid. trans-3-Chloroallyl aldehyde + H2O <=> trans-3-Chloroacrylic acid + 2 H+ (R05237, EC 1.2.1.3). Catalysed by aldehyde dehydrogenase (NAD+): HEP84_04145, HEP84_07010, HEP84_13930, HEP84_17720, HEP84_28855, HEP84_31870.
  cis-3-Chloro-2-propene-1-ol <=> cis-3-Chloroallyl aldehyde. cis-3-Chloro-2-propene-1-ol + NAD+ <=> cis-3-Chloroallyl aldehyde + NADH + H+ (R05234, EC 1.1.1.1). Catalysed by S-(hydroxymethyl)glutathione dehydrogenase / alcohol dehydrogenase: HEP84_13925, HEP84_17605; acetaldehyde dehydrogenase / alcohol dehydrogenase: adhE; alcohol dehydrogenase, propanol-preferring: HEP84_01990, HEP84_06750, HEP84_20300, HEP84_39830, HEP84_48660.
  cis-3-Chloroallyl aldehyde <=> cis-3-Chloroacrylic acid. cis-3-Chloroallyl aldehyde + H2O <=> cis-3-Chloroacrylic acid + 2 H+ (R05238, EC 1.2.1.3). Catalysed by aldehyde dehydrogenase (NAD+): HEP84_04145, HEP84_07010, HEP84_13930, HEP84_17720, HEP84_28855, HEP84_31870.
  2,4-Dichlorophenol <=> 3,5-Dichlorocatechol. 2,4-Dichlorophenol + Oxygen + NADPH + H+ <=> 3,5-Dichlorocatechol + NADP+ + H2O (R03997, EC 1.14.13.20). Catalysed by 2,4-dichlorophenol 6-monooxygenase: HEP84_02415, HEP84_39870, HEP84_42970.
  Benzoylacetyl-CoA <=> Benzoyl-CoA. Benzoylacetyl-CoA + CoA <=> Benzoyl-CoA + Acetyl-CoA (R05506, EC 2.3.1.16). Catalysed by acetyl-CoA acyltransferase: HEP84_03920, HEP84_11525, HEP84_15995, HEP84_17655, HEP84_17815, HEP84_38045.
  3-(3-Hydroxyphenyl)propanoic acid <=> 3-(2,3-Dihydroxyphenyl)propanoate. 3-(3-Hydroxyphenyl)propanoic acid + Oxygen + NADH + H+ <=> 3-(2,3-Dihydroxyphenyl)propanoate + H2O + NAD+ (R06786, EC 1.14.13.127). Catalysed by 3-(3-hydroxy-phenyl)propionate hydroxylase: HEP84_12990, HEP84_31330, HEP84_39860.
  Phenylpropanoate <=> cis-3-(Carboxy-ethyl)-3,5-cyclo-hexadiene-1,2-diol. Phenylpropanoate + Oxygen + NADH + H+ <=> cis-3-(Carboxy-ethyl)-3,5-cyclo-hexadiene-1,2-diol + NAD+ (R06782, EC 1.14.12.19). Catalysed by 3-phenylpropionate/trans-cinnamate dioxygenase ferredoxin reductase component: HEP84_16505, HEP84_18670; 3-phenylpropionate/trans-cinnamate dioxygenase ferredoxin component: HEP84_10420, HEP84_11920, HEP84_15300.
  4-Chlorophenol <=> 4-Chlorocatechol. 4-Chlorophenol + Oxygen + NADPH + H+ <=> 4-Chlorocatechol + NADP+ + H2O (R05441, EC 1.14.13.20). Catalysed by 2,4-dichlorophenol 6-monooxygenase: HEP84_02415, HEP84_39870, HEP84_42970.
  4-Chlorocatechol <=> 3-Chloro-cis,cis-muconate. 4-Chlorocatechol + Oxygen <=> 3-Chloro-cis,cis-muconate (R04258, EC 1.13.11.1). Catalysed by catechol 1,2-dioxygenase: HEP84_53825.
  Urea-1-carboxylate <=> CO2. Urea-1-carboxylate + H2O <=> 2 CO2 + 2 Ammonia (R00005, EC 3.5.1.54). Catalysed by allophanate hydrolase: atzF (HEP84_13395).
  Ferulate <=> Feruloyl-CoA. Ferulate + CoA + ATP <=> Feruloyl-CoA + Products of ATP breakdown (R05744, EC 6.2.1.34). Catalysed by trans-feruloyl-CoA synthase: HEP84_42605.
  (4S,7R)-4-Isopropenyl-7-methyl-2-oxo-oxepanone <=> (3S)-6-Hydroxy-3-isopropenyl-heptanoate. (4S,7R)-4-Isopropenyl-7-methyl-2-oxo-oxepanone + H2O <=> (3S)-6-Hydroxy-3-isopropenyl-heptanoate (R06392, EC 3.1.1.83). Catalysed by epsilon-lactone hydrolase: HEP84_49955.
  2,5-Dichloro-4-oxohex-2-enedioate <=> 2-Chloro-3-oxoadipate. 2,5-Dichloro-4-oxohex-2-enedioate + 2 NADH + 2 H+ <=> 2-Chloro-3-oxoadipate + Hydrochloric acid + 2 NAD+ (R06848, EC 1.3.1.32). Catalysed by maleylacetate reductase: HEP84_44165, HEP84_53820.
  1-Hydroxymethylnaphthalene <=> 1-Naphthaldehyde. 1-Hydroxymethylnaphthalene + NAD+ <=> 1-Naphthaldehyde + NADH + H+ (R06917, EC 1.1.1.1). Catalysed by S-(hydroxymethyl)glutathione dehydrogenase / alcohol dehydrogenase: HEP84_13925, HEP84_17605; acetaldehyde dehydrogenase / alcohol dehydrogenase: adhE; alcohol dehydrogenase, propanol-preferring: HEP84_01990, HEP84_06750, HEP84_20300, HEP84_39830, HEP84_48660.
  (2-Naphthyl)methanol <=> 2-Naphthaldehyde. (2-Naphthyl)methanol + NAD+ <=> 2-Naphthaldehyde + NADH + H+ (R06927, EC 1.1.1.1). Catalysed by S-(hydroxymethyl)glutathione dehydrogenase / alcohol dehydrogenase: HEP84_13925, HEP84_17605; acetaldehyde dehydrogenase / alcohol dehydrogenase: adhE; alcohol dehydrogenase, propanol-preferring: HEP84_01990, HEP84_06750, HEP84_20300, HEP84_39830, HEP84_48660.
  2-Phenylacetamide <=> Phenylacetic acid. 2-Phenylacetamide + H2O <=> Phenylacetic acid + Ammonia (R02540, EC 3.5.1.4). Catalysed by amidase: HEP84_01185, HEP84_07560, HEP84_38830, HEP84_44640.
  Benzamide <=> Benzoate. Benzamide + H2O <=> Benzoate + Ammonia (R05590, EC 3.5.1.4). Catalysed by amidase: HEP84_01185, HEP84_07560, HEP84_38830, HEP84_44640.
  Trinitrotoluene <=> 4-Hydroxylamino-2,6-dinitrotoluene. Trinitrotoluene + 2 NADPH + 2 H+ <=> 4-Hydroxylamino-2,6-dinitrotoluene + 2 NADP+ + H2O (R08014, EC 1.-.-.-). Catalysed by N-ethylmaleimide reductase: HEP84_01380, HEP84_06220, HEP84_22095.
  2,4-Diamino-6-nitrotoluene <=> 2,4-Diamino-6-hydroxylaminotoluene (R08034, EC 1.12.99.6). Catalysed by hydrogenase large subunit: HEP84_45680; hydrogenase small subunit: HEP84_45675.
  Trinitrotoluene <=> 4-Hydroxylamino-2,6-dinitrotoluene. Trinitrotoluene + 2 NADH + 2 H+ <=> 4-Hydroxylamino-2,6-dinitrotoluene + 2 NAD+ + H2O (R08017, EC 1.-.-.-). Catalysed by N-ethylmaleimide reductase: HEP84_01380, HEP84_06220, HEP84_22095.
  Trinitrotoluene <=> 2-Hydroxylamino-4,6-dinitrotoluene. Trinitrotoluene + 2 NADH + 2 H+ <=> 2-Hydroxylamino-4,6-dinitrotoluene + 2 NAD+ + H2O (R08042, EC 1.-.-.-). Catalysed by N-ethylmaleimide reductase: HEP84_01380, HEP84_06220, HEP84_22095.
  3-Fluorocatechol <=> 2-Fluoro-cis,cis-muconate. 3-Fluorocatechol + Oxygen <=> 2-Fluoro-cis,cis-muconate (R08114, EC 1.13.11.1). Catalysed by catechol 1,2-dioxygenase: HEP84_53825.
  4-Fluorocatechol <=> 3-Fluoro-cis,cis-muconate. 4-Fluorocatechol + Oxygen <=> 3-Fluoro-cis,cis-muconate (R08115, EC 1.13.11.1). Catalysed by catechol 1,2-dioxygenase: HEP84_53825.
  L-Fucose <=> L-Fucono-1,5-lactone. L-Fucose + NAD+ <=> L-Fucono-1,5-lactone + NADH + H+ (R08926, EC 1.1.1.122). Catalysed by D-threo-aldose 1-dehydrogenase: HEP84_00510, HEP84_44725, HEP84_47550, HEP84_51270.
  L-Fucono-1,5-lactone <=> L-Fuconate. L-Fucono-1,5-lactone + H2O <=> L-Fuconate (R10689, EC 3.1.1.120). Catalysed by L-fucono-1,5-lactonase: HEP84_44735.
  L-Fuconate <=> 2-Dehydro-3-deoxy-L-fuconate. L-Fuconate <=> 2-Dehydro-3-deoxy-L-fuconate + H2O (R03688, EC 4.2.1.68). Catalysed by L-fuconate dehydratase: HEP84_44715.
  Tetrachlorocatechol <=> Tetrachloro-cis,cis-muconate. Tetrachlorocatechol + Oxygen <=> Tetrachloro-cis,cis-muconate (R09134, EC 1.13.11.1). Catalysed by catechol 1,2-dioxygenase: HEP84_53825.
  2,3,5-Trichloromaleylacetate <=> 2,4-Dichloro-3-oxoadipate. 2,3,5-Trichloromaleylacetate + 2 NADH + 2 H+ <=> 2,4-Dichloro-3-oxoadipate + 2 NAD+ + Hydrochloric acid (R09137, EC 1.3.1.32). Catalysed by maleylacetate reductase: HEP84_44165, HEP84_53820.
  2,3,5-Trichloromaleylacetate <=> 2,4-Dichloro-3-oxoadipate. 2,3,5-Trichloromaleylacetate + 2 NADPH + 2 H+ <=> 2,4-Dichloro-3-oxoadipate + 2 NADP+ + Hydrochloric acid (R09138, EC 1.3.1.32). Catalysed by maleylacetate reductase: HEP84_44165, HEP84_53820.
  2-Chloro-5-methylmaleylacetate <=> 5-Methylmaleylacetate. 2-Chloro-5-methylmaleylacetate + NADH + H+ <=> 5-Methylmaleylacetate + NAD+ + Hydrochloric acid (R09223, EC 1.3.1.32). Catalysed by maleylacetate reductase: HEP84_44165, HEP84_53820.
  5-Methylmaleylacetate <=> 2-Methyl-3-oxoadipate. 5-Methylmaleylacetate + NADH + H+ <=> 2-Methyl-3-oxoadipate + NAD+ (R09224, EC 1.3.1.32). Catalysed by maleylacetate reductase: HEP84_44165, HEP84_53820.
  3-O-Methylgallate <=> Gallate. 3-O-Methylgallate + Tetrahydrofolate <=> Gallate + 5-Methyltetrahydrofolate (R09271, EC 2.1.1.341). Catalysed by vanillate/3-O-methylgallate O-demethylase: HEP84_03085.
  1D-chiro-Inositol <=> 1-Keto-D-chiro-inositol. 1D-chiro-Inositol + NAD+ <=> 1-Keto-D-chiro-inositol + NADH + H+ (R09951, EC 1.1.1.369). Catalysed by myo-inositol 2-dehydrogenase / D-chiro-inositol 1-dehydrogenase: HEP84_02260, HEP84_07310, HEP84_17435, HEP84_40160, HEP84_45335.
  Methanesulfonic acid <=> Sulfite. Methanesulfonic acid + Reduced FMN + Oxygen <=> FMN + Sulfite + H2O + Formaldehyde (R10206, EC 1.14.14.34, 1.14.14.5). Catalysed by FMN reductase: ssuE (HEP84_07075), HEP84_29450, HEP84_43085, HEP84_49710; alkanesulfonate monooxygenase: HEP84_07065.
  2-Aminoethylphosphonate <=> Phosphonoacetaldehyde. 2-Aminoethylphosphonate + Oxygen + H2O <=> Phosphonoacetaldehyde + Ammonia + Hydrogen peroxide (R13389, EC 1.5.3.27). Catalysed by 2-(methylaminoethyl)phosphonate oxidase: HEP84_21015.
  3,24-Dioxocholest-4-en-26-oyl-CoA <=> 3-Oxochol-4-en-24-oyl-CoA. 3,24-Dioxocholest-4-en-26-oyl-CoA + CoA <=> 3-Oxochol-4-en-24-oyl-CoA + Propanoyl-CoA (R13467, EC 2.3.1.16). Catalysed by acetyl-CoA acyltransferase: HEP84_03920, HEP84_11525, HEP84_15995, HEP84_17655, HEP84_17815, HEP84_38045.
  (22S)-Hydroxy-3-oxochol-4-en-24-oyl-CoA <=> 3,22-Dioxochol-4-en-24-oyl-CoA. (22S)-Hydroxy-3-oxochol-4-en-24-oyl-CoA + NAD+ <=> 3,22-Dioxochol-4-en-24-oyl-CoA + NADH + H+ (R13470, EC 1.1.1.-). Catalysed by (22S)-hydroxy-3-oxochol-4-en-24-oyl-CoA dehydrogenase: HEP84_17600.
  3,22-Dioxochol-4-en-24-oyl-CoA <=> 3-Oxopregnene-20-carboxyl-CoA. 3,22-Dioxochol-4-en-24-oyl-CoA + CoA <=> 3-Oxopregnene-20-carboxyl-CoA + Acetyl-CoA (R13471, EC 2.3.1.16). Catalysed by acetyl-CoA acyltransferase: HEP84_03920, HEP84_11525, HEP84_15995, HEP84_17655, HEP84_17815, HEP84_38045.
  3-Oxo-4,17-pregnadiene-20-carboxyl-CoA <=> 17-Hydroxy-3-oxo-4-pregnene-20-carboxyl-CoA. 3-Oxo-4,17-pregnadiene-20-carboxyl-CoA + H2O <=> 17-Hydroxy-3-oxo-4-pregnene-20-carboxyl-CoA (R13473, EC 4.2.1.-). Catalysed by 3-oxo-4,17-pregnadiene-20-carboxyl-CoA hydratase alpha subunit: HEP84_25915; 3-oxo-4,17-pregnadiene-20-carboxyl-CoA hydratase beta subunit: HEP84_25905.
  17-Hydroxy-3-oxo-4-pregnene-20-carboxyl-CoA <=> Androstenedione. 17-Hydroxy-3-oxo-4-pregnene-20-carboxyl-CoA <=> Androstenedione + Propanoyl-CoA (R13474, EC 4.1.3.-). Catalysed by 17-hydroxy-3-oxo-4-pregnene-20-carboxyl-CoA lyase: HEP84_25900.
  (2E)-3-[(3aS,4S,5R,7aS)-5-Hydroxy-7a-methyl-1-oxooctahydro-1H-inden-4-yl]prop-2-enoyl-CoA <=> 3-[(3aS,4S,5R,7aS)-5-Hydroxy-7a-methyl-1-oxooctahydro-1H-inden-4-yl]-3-hydroxypropanoyl-CoA. (2E)-3-[(3aS,4S,5R,7aS)-5-Hydroxy-7a-methyl-1-oxooctahydro-1H-inden-4-yl]prop-2-enoyl-CoA + H2O <=> 3-[(3aS,4S,5R,7aS)-5-Hydroxy-7a-methyl-1-oxooctahydro-1H-inden-4-yl]-3-hydroxypropanoyl-CoA (R13477, EC 4.2.1.-). Catalysed by enoyl-CoA hydratase: HEP84_13890, HEP84_42610.
  3-[(3aS,4S,5R,7aS)-5-Hydroxy-7a-methyl-1-oxooctahydro-1H-inden-4-yl]-3-oxopropanoyl-CoA <=> (3aS,4S,5R,7aS)-5-Hydroxy-7a-methyl-1-oxooctahydro-1H-indene-4-carboxyl-CoA + Acetyl-CoA. 3-[(3aS,4S,5R,7aS)-5-Hydroxy-7a-methyl-1-oxooctahydro-1H-inden-4-yl]-3-oxopropanoyl-CoA + CoA <=> (3aS,4S,5R,7aS)-5-Hydroxy-7a-methyl-1-oxooctahydro-1H-indene-4-carboxyl-CoA + Acetyl-CoA (R13479, EC 2.3.1.16). Catalysed by acetyl-CoA acyltransferase: HEP84_03920, HEP84_11525, HEP84_15995, HEP84_17655, HEP84_17815, HEP84_38045.
  (3aS,4S,5R,7aS)-5-Hydroxy-7a-methyl-1-oxooctahydro-1H-indene-4-carboxyl-CoA <=> (7aS)-7a-Methyl-1,5-dioxo-2,3,5,6,7,7a-hexahydro-1H-indene-4-carboxyl-CoA (R13480). Catalysed by hydroxylacyl dehydrogenase: HEP84_16005; acyl-CoA dehydrogenase: HEP84_15990.
  (3R)-2-(2-carboxyethyl)-3-methyl-6-oxocyclohex-1-ene-1-carboxyl-CoA <=> 9-Carboxy-6-methyl-3,7-dioxononanoyl-CoA. (3R)-2-(2-carboxyethyl)-3-methyl-6-oxocyclohex-1-ene-1-carboxyl-CoA + H2O <=> 9-Carboxy-6-methyl-3,7-dioxononanoyl-CoA (R13482, EC 4.1.-.-). Catalysed by COCHEA-CoA hydrolase beta subunit: HEP84_15985.
  9-Carboxy-6-methyl-3,7-dioxononanoyl-CoA <=> 7-Carboxy-4-methyl-5-oxoheptanoyl-CoA. 9-Carboxy-6-methyl-3,7-dioxononanoyl-CoA + CoA <=> 7-Carboxy-4-methyl-5-oxoheptanoyl-CoA + Acetyl-CoA (R13483, EC 2.3.1.16). Catalysed by acetyl-CoA acyltransferase: HEP84_03920, HEP84_11525, HEP84_15995, HEP84_17655, HEP84_17815, HEP84_38045.
  Guanidine <=> Carboxyguanidine. ATP + Guanidine + HCO3- <=> ADP + Orthophosphate + Carboxyguanidine (R13626, EC 6.3.4.26). Catalysed by urea/guanidine carboxylase: HEP84_13390.
  Carboxyguanidine <=> Urea-1-carboxylate. Carboxyguanidine + H2O <=> Urea-1-carboxylate + Ammonia (R13628, EC 3.5.1.140). Catalysed by carboxyguanidine deiminase: HEP84_13380; carboxyguanidine deiminase: HEP84_13385.

## Other genes on the map
  HEP84_08015: CaiB/BaiF CoA transferase family protein [K01796; EC 5.1.99.4]
  HEP84_43540: CaiB/BaiF CoA transferase family protein [K01796; EC 5.1.99.4]
  sfnG (HEP84_07080): (GenBank) dimethylsulfone monooxygenase SfnG [K17228; EC 1.14.14.35]
  HEP84_17610: MaoC/PaaZ C-terminal domain-containing protein [K28218; EC 4.2.1.-]
  HEP84_23725: acyl-CoA dehydrogenase family protein [K28222; EC 1.3.99.-]
  HEP84_15965: SDR family oxidoreductase [K28225; EC 1.1.-.-]
  HEP84_15975: enoyl-CoA hydratase family protein [K28227; EC 4.1.-.-]
  HEP84_16010: acyl-CoA dehydrogenase family protein [K28230; EC 1.3.99.-]
  HEP84_16015: acyl-CoA dehydrogenase family protein [K28231; EC 1.3.99.-]
  HEP84_04185: enoyl-CoA hydratase [K28232; EC 4.2.1.-]

## Modules complete in this genome
  Ectoine biosynthesis, aspartate => ectoine (M00033)
  Pentose phosphate pathway (Pentose phosphate cycle) (M00004)
  Pentose phosphate pathway, oxidative phase, glucose-6P => ribulose-5P (M00006)
  Pentose phosphate pathway, non-oxidative phase, fructose-6P => ribose-5P (M00007)
  Assimilatory sulfate reduction, sulfate => H2S (M00176)
  Phosphate acetyltransferase-acetate kinase pathway, acetyl-CoA => acetate (M00579)
  CAM (Crassulacean acid metabolism), dark (M00168)
